# Lysine degradation - Apibacter sp. B3706
KEGG pathway apic00310
Organism: Apibacter sp. B3706
The steps and any description are KEGG's general ones. This genome's genes are matched to them by orthology.
Only part of this genome's gene assignments is listed here.
Class: Metabolism > Amino acid metabolism

## Reactions
* Enzyme N6-(dihydrolipoyl)lysine => Enzyme N6-(lipoyl)lysine. Enzyme N6-(dihydrolipoyl)lysine + NAD+ <=> Enzyme N6-(lipoyl)lysine + NADH + H+ (R07618, EC 1.8.1.4). Catalysed by dihydrolipoyl dehydrogenase: lpdA (G8C41_01690), lpdA (G8C41_04260).
